One subsystem of Path2Models BMID000000141174, a genome-scale metabolic model of Neorickettsia sennetsu (strain Miyayama): 3 reactions and 3 genes.
The model assigns no subsystems; reactions are grouped by the KEGG pathway of their KEGG reaction, so a group may be only a fragment of its pathway. Arrows are two-way because the pipeline did not curate directions.

- 2 H(+) + 3 H2O + 3 NADP(+) + hydrogen selenide <=> 5 H(+) + selenous acid + 3 NADPH in the intracellular. Hydrogen selenide:NADP+ oxidoreductase (EC 1.8.1.2, 1.8.1.9), encoded by NSE_0558 or NSE_0779.
- diphosphate(3-) + AMP + Sem-tRNA(Met) <=> L-selenomethionine + ATP + tRNA(Met) in the intracellular. Selenomethionine:tRNAMet ligase (AMP-forming) (EC 6.1.1.10), encoded by NSE_0893.
- 2 H2O + 2 NADP(+) + methylselenol <=> 2 H(+) + Methylselenic acid + 2 NADPH in the intracellular. methaneselenol:NADP+ oxidoreductase (EC 1.8.1.9), encoded by NSE_0558 or NSE_0779.

Genes: NSE_0558, NSE_0779, NSE_0893

Subsystem: Selenocompound metabolism